Biosynthesis of nucleotide sugars - Acetoanaerobium sticklandii
KEGG pathway cst01250
Organism: Acetoanaerobium sticklandii (Prokaryotes > Bacteria > Clostridia > Acetoanaerobium)
Genes are placed on KEGG's reference pathway by orthology. The organism may not use every step.
Class: Pathway map

## UDP-MurNAc biosynthesis, Fru-6P => UDP-MurNAc (module M00995, complete in this genome)
1) D-Fructose 6-phosphate => D-Glucosamine 6-phosphate. L-Glutamine + D-Fructose 6-phosphate <=> L-Glutamate + D-Glucosamine 6-phosphate (R00768, EC 2.6.1.16). Catalysed by glutamine---fructose-6-phosphate transaminase (isomerizing): glmS (CLOST_0498).
2) D-Glucosamine 6-phosphate => alpha-D-Glucosamine 1-phosphate. alpha-D-Glucosamine 1-phosphate <=> D-Glucosamine 6-phosphate (R02060, EC 5.4.2.10). Catalysed by phosphoglucosamine mutase: glmM (CLOST_0497).
3) alpha-D-Glucosamine 1-phosphate => N-Acetyl-alpha-D-glucosamine 1-phosphate. Acetyl-CoA + alpha-D-Glucosamine 1-phosphate <=> CoA + N-Acetyl-alpha-D-glucosamine 1-phosphate (R05332, EC 2.3.1.157). Catalysed by bifunctional UDP-N-acetylglucosamine pyrophosphorylase / glucosamine-1-phosphate N-acetyltransferase: glmU (CLOST_0472).
4) N-Acetyl-alpha-D-glucosamine 1-phosphate => UDP-N-acetyl-alpha-D-glucosamine. UTP + N-Acetyl-alpha-D-glucosamine 1-phosphate <=> Diphosphate + UDP-N-acetyl-alpha-D-glucosamine (R00416, EC 2.7.7.23). Catalysed by bifunctional UDP-N-acetylglucosamine pyrophosphorylase / glucosamine-1-phosphate N-acetyltransferase: glmU.
5) UDP-N-acetyl-alpha-D-glucosamine => UDP-N-acetyl-3-(1-carboxyvinyl)-D-glucosamine. Phosphoenolpyruvate + UDP-N-acetyl-alpha-D-glucosamine <=> UDP-N-acetyl-3-(1-carboxyvinyl)-D-glucosamine + Orthophosphate (R00660, EC 2.5.1.7). Catalysed by UDP-N-acetylglucosamine 1-carboxyvinyltransferase: murA (CLOST_2364).
6) UDP-N-acetyl-3-(1-carboxyvinyl)-D-glucosamine => UDP-N-acetylmuramate. UDP-N-acetylmuramate + NAD+ <=> UDP-N-acetyl-3-(1-carboxyvinyl)-D-glucosamine + NADH + H+ (R03191, EC 1.3.1.98). Catalysed by UDP-N-acetylmuramate dehydrogenase: murB (CLOST_1659). Alternatively: UDP-N-acetylmuramate + NADP+ <=> UDP-N-acetyl-3-(1-carboxyvinyl)-D-glucosamine + NADPH + H+ (R03192, EC 1.3.1.98). Catalysed by UDP-N-acetylmuramate dehydrogenase: murB.

## UDP-Glc biosynthesis, Glc => UDP-Glc (module M00549, complete in this genome)
1) alpha-D-Glucose => alpha-D-Glucose 6-phosphate. ATP + alpha-D-Glucose <=> ADP + alpha-D-Glucose 6-phosphate (R01786, EC 2.7.1.2). Catalysed by glucokinase: glcK (CLOST_0549).
2) alpha-D-Glucose 6-phosphate => D-Glucose 1-phosphate. D-Glucose 1-phosphate <=> alpha-D-Glucose 6-phosphate (R00959, EC 5.4.2.2). Catalysed by phosphoglucomutase: CLOST_1665.
3) D-Glucose 1-phosphate => UDP-glucose. UTP + D-Glucose 1-phosphate <=> Diphosphate + UDP-glucose (R00289, EC 2.7.7.9). Catalysed by UTP--glucose-1-phosphate uridylyltransferase: galU (CLOST_0460).

## CMP-Leg5Ac7Ac biosynthesis, UDP-BacNAc4NAc => CMP-Leg5Ac7Ac (module M01011, complete in this genome)
1) UDP-N,N'-diacetylbacillosamine => 2,4-Diacetamido-2,4,6-trideoxy-D-mannopyranose. UDP-N,N'-diacetylbacillosamine + H2O <=> UDP + 2,4-Diacetamido-2,4,6-trideoxy-D-mannopyranose (R10187, EC 3.2.1.184). Catalysed by GDP/UDP-N,N'-diacetylbacillosamine 2-epimerase (hydrolysing): neuC (CLOST_0368).
2) 2,4-Diacetamido-2,4,6-trideoxy-D-mannopyranose => N,N'-Diacetyllegionaminate. 2,4-Diacetamido-2,4,6-trideoxy-D-mannopyranose + Phosphoenolpyruvate + H2O <=> N,N'-Diacetyllegionaminate + Orthophosphate (R10304, EC 2.5.1.101). Catalysed by N,N'-diacetyllegionaminate synthase: CLOST_0367.
3) N,N'-Diacetyllegionaminate => CMP-N,N'-diacetyllegionaminate. CTP + N,N'-Diacetyllegionaminate <=> CMP-N,N'-diacetyllegionaminate + Diphosphate (R10182, EC 2.7.7.82). Catalysed by CMP-N,N'-diacetyllegionaminic acid synthase: neuA (CLOST_0369).

## UDP-ManNAc3NAcA biosynthesis, UDP-GlcNAc => UDP-ManNAc3NAcA (module M01035, partly present)
1) UDP-N-acetyl-alpha-D-glucosamine => UDP-N-acetyl-2-amino-2-deoxy-D-glucuronate. UDP-N-acetyl-alpha-D-glucosamine + 2 NAD+ + H2O <=> UDP-N-acetyl-2-amino-2-deoxy-D-glucuronate + 2 NADH + 2 H+ (R00421, EC 1.1.1.136). Catalysed by UDP-N-acetyl-D-glucosamine dehydrogenase: CLOST_2337.
2) UDP-N-acetyl-2-amino-2-deoxy-D-glucuronate => UDP-2-acetamido-2-deoxy-alpha-D-ribo-hex-3-uluronate. UDP-N-acetyl-2-amino-2-deoxy-D-glucuronate + NAD+ <=> UDP-2-acetamido-2-deoxy-alpha-D-ribo-hex-3-uluronate + NADH + H+ (R10140, EC 1.1.1.335). Catalysed by UDP-N-acetyl-2-amino-2-deoxyglucuronate dehydrogenase: CLOST_2336.
3) UDP-2-acetamido-2-deoxy-alpha-D-ribo-hex-3-uluronate => UDP-2-acetamido-3-amino-2,3-dideoxy-alpha-D-glucuronate. UDP-2-acetamido-2-deoxy-alpha-D-ribo-hex-3-uluronate + L-Glutamate <=> UDP-2-acetamido-3-amino-2,3-dideoxy-alpha-D-glucuronate + 2-Oxoglutarate (R10141, EC 2.6.1.98). Catalysed by UDP-2-acetamido-2-deoxy-ribo-hexuluronate aminotransferase: spsC (CLOST_2334).
4) UDP-2-acetamido-3-amino-2,3-dideoxy-alpha-D-glucuronate => UDP-2,3-diacetamido-2,3-dideoxy-alpha-D-glucuronate. Acetyl-CoA + UDP-2-acetamido-3-amino-2,3-dideoxy-alpha-D-glucuronate <=> CoA + UDP-2,3-diacetamido-2,3-dideoxy-alpha-D-glucuronate (R10100, EC 2.3.1.201). Catalysed by UDP-2-acetamido-3-amino-2,3-dideoxy-glucuronate N-acetyltransferase: CLOST_2335.
5) UDP-2,3-diacetamido-2,3-dideoxy-alpha-D-glucuronate => UDP-2,3-diacetamido-2,3-dideoxy-alpha-D-mannuronate. Reaction R09600. No gene is listed for this step.

## dTDP-D-Fuc4NAc biosynthesis, Glc-1P => dTDP-D-Fuc4NAc (module M01025, partly present)
1) D-Glucose 1-phosphate => dTDP-glucose. dTTP + D-Glucose 1-phosphate <=> Diphosphate + dTDP-glucose (R02328, EC 2.7.7.24). Catalysed by glucose-1-phosphate thymidylyltransferase: rmlA (CLOST_0409).
2) dTDP-glucose => dTDP-4-oxo-6-deoxy-D-glucose. dTDP-glucose <=> dTDP-4-oxo-6-deoxy-D-glucose + H2O (R06513, EC 4.2.1.46). Catalysed by dTDP-glucose 4,6-dehydratase: rmlB (CLOST_0435).
3) dTDP-4-oxo-6-deoxy-D-glucose => dTDP-4-amino-4,6-dideoxy-D-galactose. dTDP-4-amino-4,6-dideoxy-D-galactose + 2-Oxoglutarate <=> dTDP-4-oxo-6-deoxy-D-glucose + L-Glutamate (R04438, EC 2.6.1.59). Catalysed by dTDP-4-amino-4,6-dideoxygalactose transaminase: rffA (CLOST_1432).
4) dTDP-4-amino-4,6-dideoxy-D-galactose => dTDP-4-acetamido-4,6-dideoxy-alpha-D-galactose. Reaction R10142. No gene is listed for this step.

## Further reactions
  GDP-4-dehydro-6-deoxy-D-mannose => GDP-4-amino-4,6-dideoxy-alpha-D-mannose. GDP-4-amino-4,6-dideoxy-alpha-D-mannose + 2-Oxoglutarate <=> GDP-4-dehydro-6-deoxy-D-mannose + L-Glutamate (R10460, EC 2.6.1.102). Catalysed by perosamine synthetase: CLOST_0364, CLOST_2341.
  alpha-D-Galactose 1-phosphate => UDP-alpha-D-galactose. UDP-glucose + alpha-D-Galactose 1-phosphate <=> D-Glucose 1-phosphate + UDP-alpha-D-galactose (R00955, EC 2.7.7.12). Catalysed by UDPglucose--hexose-1-phosphate uridylyltransferase: CLOST_0578.
  UDP-N-acetyl-alpha-D-glucosamine <=> UDP-N-acetyl-D-mannosamine (R00420, EC 5.1.3.14). Catalysed by UDP-N-acetylglucosamine 2-epimerase (non-hydrolysing): rffE (CLOST_2125).
  D-Glucose 1-phosphate => ADP-glucose. ATP + D-Glucose 1-phosphate <=> Diphosphate + ADP-glucose (R00948, EC 2.7.7.27). Catalysed by glucose-1-phosphate adenylyltransferase: glgC (CLOST_0967), glgD (CLOST_0968).
  alpha-D-Glucose 6-phosphate <=> D-Fructose 6-phosphate (R13199, EC 5.3.1.9). Catalysed by glucose-6-phosphate isomerase: pgi (CLOST_0601).

## Modules complete in this genome
  UDP-Glc biosynthesis, Glc => UDP-Glc (M00549)
  UDP-GlcNAc biosynthesis, prokaryotes, Fru-6P => UDP-GlcNAc (M00909)
  UDP-MurNAc biosynthesis, Fru-6P => UDP-MurNAc (M00995)
  CMP-Leg5Ac7Ac biosynthesis, UDP-BacNAc4NAc => CMP-Leg5Ac7Ac (M01011)
